Inositol phosphate metabolism in Escherichia coli 8 0586
Subsystem of AGORA2 Escherichia coli 8 0586, a genome-scale metabolic model of Escherichia coli 8 0586, version 2.01. It holds 11 reactions and 10 genes.

reaction | equation | compartment | EC | gene rule | PMID
1-Phosphatidyl-1D-Myo-Inositol-3, 4-Bisphosphate 4-Phosphohydrolase | H2O + 1-phosphatidyl-1D-myo-inositol 3,4-bisphosphate(5-) -> 1-phosphatidyl-1D-myo-inositol 3-phosphate(3-) + phosphate | cytosol | 3.1.3.66 | BD70_RS28830 | -
Inositol-1, 4, 5-Trisphosphate 3-Kinase | ATP + 1D-myo-inositol 1,4,5-trisphosphate(6-) -> ADP + H+ + 1D-myo-inositol 1,3,4,5-tetrakisphosphate(8-) | cytosol | - | BD70_RS16610 or WP_000570541.1 | -
Inositol-1, 3, 4, 5-Trisphosphate 5-Phosphatase | H2O + 1D-myo-inositol 1,3,4,5-tetrakisphosphate(8-) -> 1D-myo-inositol 1,3,4-trisphosphate(6-) + phosphate | cytosol | - | WP_000589487.1 | -
Inositol-1, 4, 5-Trisphosphate 5-Phosphatase | H2O + 1D-myo-inositol 1,4,5-trisphosphate(6-) -> (1R,2R,3R,4R,5R,6S)-2,3,5,6-tetrahydroxy-4-(phosphonatooxy)cyclohexyl phosphate + phosphate | cytosol | - | WP_000589487.1 | -
Myo-Inositol 1-Phosphatase | H2O + 1D-myo-inositol 1-phosphate(2-) -> myo-inositol + phosphate | cytosol | 3.1.3.25 | BD70_RS19420 | -
Inositol-3, 4-Bisphosphate 4-Phosphatase | H2O + 1D-myo-Inositol 3,4-bisphosphate -> 1D-myo-inositol 3-phosphate(2-) + phosphate | cytosol | 3.1.3.66 | BD70_RS28830 | -
Myo-Inositol 3-Phosphatase | H2O + 1D-myo-inositol 3-phosphate(2-) -> myo-inositol + phosphate | cytosol | 3.1.3.25 | BD70_RS19420 | -
Myo-Inositol 4-Phosphatase | H2O + 1D-myo-inositol 4-phosphate(2-) -> myo-inositol + phosphate | cytosol | 3.1.3.25 | BD70_RS19420 | -
myo-Inositol-hexakisphosphate 6-phosphohydrolase | H2O + myo-inositol hexakisphosphate(12-) <-> myo-inositol 1,3,4,5,6-pentakisphosphate(10-) + phosphate | cytosol | - | BD70_RS01280 or WP_001132955.1 | -
Phosphatidylinositol-3,4,5-trisphosphate 3-phosphohydrolase | H2O + 1-phosphatidyl-1D-myo-inositol 3,4,5-trisphosphate(7-) <-> phosphatidylinositol 4,5-bisphosphate + phosphate | cytosol | - | WP_000491488.1 | -
ATP:1-phosphatidyl-1D-myo-inositol-4-phosphate 5-phosphotransferase | ATP + 1-phosphatidyl-1D-myo-inositol 4-phosphate(3-) <-> ADP + H+ + phosphatidylinositol 4,5-bisphosphate | cytosol | - | WP_000193393.1 or WP_000818618.1 | -